propanoyl-CoA degradation II in an organism that the file does not name
Subsystem of halo_metacyc_kegg (Halo-GEM), a genome-scale metabolic model of an organism that the file does not name. It holds 4 reactions and 7 genes.

reaction | equation | compartment | EC | gene rule | PMID
RXN-6383: 3-hydroxypropionyl-CoA dehydratase;D-specific acryloyl-CoA hydratase | 3-hydroxypropanoyl-CoA ⇌ acryloyl-CoA + H2O | system | 4.2.1.116 | TD01GL003625 | -
RXN-6384: 3-hydroxypropanonyl-CoA hydrolase | 3-hydroxypropanoyl-CoA + H2O → 3-hydroxypropanoate + coenzyme A + H+ | system | 3.1.2.4 | TD01GL002194 | -
3-HYDROXYPROPIONATE-DEHYDROGENASE-RXN: 3-hydroxypropionate dehydrogenase;3-hydroxypropanonate dehydrogenase | 3-hydroxypropanoate + NAD+ → 3-oxopropanoate + NADH + H+ | system | 1.1.1.59 | TD01GL002817 | -
RXN-2902: malonate semialdehyde dehydrogenase;malonate-semialdehyde dehydrogenase | coenzyme A + 3-oxopropanoate + NAD+ → acetyl-CoA + CO2 + NADH | system | 1.2.1.18 | TD01GL003363 or TD01GL003412 or TD01GL002818 or TD01GL002757 | -

Genes: TD01GL003625, TD01GL002817, TD01GL003363, TD01GL003412, TD01GL002818, TD01GL002757, TD01GL002194